Pathway: Sulfur cycle - Erythrobacteraceae bacterium WH01K
KEGG pathway ebk01320
Organism: Erythrobacteraceae bacterium WH01K (Prokaryotes > Bacteria > Alphaproteobacteria > unclassified Erythrobacteraceae)
Derived from the reference map by orthology, which does not show that the pathway is active here.
Only part of this genome's gene assignments is listed here.
Class: Pathway map

## Reactions
  Sulfate => Adenylyl sulfate. ATP + Sulfate <=> Diphosphate + Adenylyl sulfate (R00529, EC 2.7.7.4). Catalysed by bifunctional enzyme CysN/CysC: cysN (PF049_04635); sulfate adenylyltransferase subunit 2: cysD (PF049_04640).
  Adenylyl sulfate => 3'-Phosphoadenylyl sulfate. ATP + Adenylyl sulfate <=> ADP + 3'-Phosphoadenylyl sulfate (R00509, EC 2.7.1.25). Catalysed by bifunctional enzyme CysN/CysC: cysN.
  Hydrogen sulfide => L-Cysteine. O-Acetyl-L-serine + Hydrogen sulfide <=> L-Cysteine + Acetate (R00897, EC 2.5.1.47). Catalysed by cysteine synthase: PF049_05575.

## Modules complete in this genome
  Cysteine biosynthesis, serine => cysteine (M00021)
